One subsystem of iMM904 (cselig/COBRApy_tools), a genome-scale metabolic model of Saccharomyces cerevisiae S288C: 27 reactions and 18 genes.

1. 3 Isopropylmalate 3 methyltransferase, EC 2.1.1.145
   3 Carboxy 2 hydroxy 4 methylpentanoate + S Adenosyl L methionine -> 3 isopropylmalate methyl ester + S Adenosyl L homocysteine  (cytosol)
   Genes: TMT1 [YER175C]

2. 3 Methyl 2 oxobutanoate decarboxylase, EC 4.1.1.72
   3 Methyl 2 oxobutanoate + H -> 2 methylpropanal + CO2  (cytosol)
   Genes: PDC5 [YLR134W] or PDC1 [YLR044C] or (PDC6 [YGR087C] and PDC6 [YGR087C])

3. aldehyde dehydrogenase isobutyl alcohol NAD, EC 1.1.1.1
   2 methylpropanal + H + Nicotinamide adenine dinucleotide reduced -> isobutyl alcohol + Nicotinamide adenine dinucleotide  (cytosol)
   Genes: ADH4 [YGL256W] or ADH5 [YBR145W] or SFA1 [YDL168W] or ADH1 [YOL086C] or ADH2 [YMR303C]

4. Alcohol Acetyltransferase isobutyl alcohol, EC 2.3.1.84
   Acetyl CoA + isobutyl alcohol -> Coenzyme A + isobutyl acetate  (cytosol)
   Genes: ATF1 [YOR377W] or ATF2 [YGR177C]

5. Isobutyl acetate hydrolyzing esterase, EC 3.1
   H2O + isobutyl acetate -> Acetate + H + isobutyl alcohol  (cytosol)
   Genes: IAH1 [YOR126C]

6. aldehyde dehydrogenase isobutyl alcohol NADP, EC 1.1.1, 1.1.1.1, 1.1.1.21
   2 methylpropanal + H + Nicotinamide adenine dinucleotide phosphate reduced -> isobutyl alcohol + Nicotinamide adenine dinucleotide phosphate  (cytosol)
   Genes: CSG2 [YBR036C] or ADH6 [YMR318C]

7. 3 Methyl 2 oxopentanoate decarboxylase, EC 4.1.1.72
   S 3 Methyl 2 oxopentanoate + H -> 2 methylbutyraldehyde + CO2  (cytosol)
   Genes: PDC1 [YLR044C] or THI3 [YDL080C] or PDC5 [YLR134W] or PDC6 [YGR087C] or ARO10 [YDR380W]

8. aldehyde dehydrogenase 2 methylbutanol NAD, EC 1.1.1.1, 1.1.1.2
   2 methylbutyraldehyde + H + Nicotinamide adenine dinucleotide reduced -> 2 methyl 1 butanol + Nicotinamide adenine dinucleotide  (cytosol)
   Genes: ADH5 [YBR145W] or ADH2 [YMR303C] or SFA1 [YDL168W] or ADH4 [YGL256W] or ADH1 [YOL086C]

9. Alcohol Acetyltransferase 2 methylbutanol, EC 2.3.1.84
   2 methyl 1 butanol + Acetyl CoA -> 2 methylbutyl acetate + Coenzyme A  (cytosol)
   Genes: ATF1 [YOR377W] or ATF2 [YGR177C]

10. aldehyde dehydrogenase 2 methylbutanol NADP, EC 1.1.1.2, 1.1.1.21
   2 methylbutyraldehyde + H + Nicotinamide adenine dinucleotide phosphate reduced -> 2 methyl 1 butanol + Nicotinamide adenine dinucleotide phosphate  (cytosol)
   Genes: YPR1 [YDR368W] or ADH6 [YMR318C] or CSG2 [YBR036C]

11. 4 Methyl 2 oxopentanoate decarboxylase, EC 4.1.1.1
   4 Methyl 2 oxopentanoate + H -> 3 Methylbutanal + CO2  (cytosol)
   Genes: THI3 [YDL080C] or ARO10 [YDR380W]

12. aldehyde dehydrogenase isoamyl alcohol NAD, EC 1.1.1.1, 1.1.1.265
   3 Methylbutanal + H + Nicotinamide adenine dinucleotide reduced -> Isoamyl alcohol + Nicotinamide adenine dinucleotide  (cytosol)
   Genes: SFA1 [YDL168W] or ADH4 [YGL256W] or ADH2 [YMR303C] or ADH1 [YOL086C] or ADH5 [YBR145W]

13. Alcohol Acetyltransferase isoamyl alcohol, EC 2.3.1.84
   Acetyl CoA + Isoamyl alcohol -> Coenzyme A + isoamyl acetate  (cytosol)
   Genes: ATF1 [YOR377W] or ATF2 [YGR177C]

14. Isoamyl acetate hydrolyzing esterase, EC 3.1
   H2O + isoamyl acetate -> Acetate + H + Isoamyl alcohol  (cytosol)
   Genes: IAH1 [YOR126C]

15. aldehyde dehydrogenase isoamyl alcohol NADP, EC 1.1.1.265
   3 Methylbutanal + H + Nicotinamide adenine dinucleotide phosphate reduced -> Isoamyl alcohol + Nicotinamide adenine dinucleotide phosphate  (cytosol)
   Genes: ADH6 [YMR318C] or CSG2 [YBR036C]

16. aldehyde dehydrogenase 2 methylbutanol NAD mitochondrial, EC 1.1.1.1, 1.1.1.2
   2 methylbutyraldehyde + H + Nicotinamide adenine dinucleotide reduced -> 2 methyl 1 butanol + Nicotinamide adenine dinucleotide  (mitochondria)
   Genes: ADH3 [YMR083W]

17. aldehyde dehydrogenase isobutyl alcohol NAD mitochondrial, EC 1.1.1.1
   2 methylpropanal + H + Nicotinamide adenine dinucleotide reduced -> isobutyl alcohol + Nicotinamide adenine dinucleotide  (mitochondria)
   Genes: ADH3 [YMR083W]

18. aldehyde dehydrogenase isoamyl alcohol NAD mitochondrial, EC 1.1.1.1, 1.1.1.265
   3 Methylbutanal + H + Nicotinamide adenine dinucleotide reduced -> Isoamyl alcohol + Nicotinamide adenine dinucleotide  (mitochondria)
   Genes: ADH3 [YMR083W]

19. aldehyde dehydrogenase 2 phenylethanol NAD mitochondrial, EC 1.1.1.1, 1.1.1.90
   H + Nicotinamide adenine dinucleotide reduced + Phenylacetaldehyde -> 2 phenylethanol + Nicotinamide adenine dinucleotide  (mitochondria)
   Genes: ADH3 [YMR083W]

20. aldehyde dehydrogenase tryptophol NAD, EC 1.1.1.190
   H + Indole 3 acetaldehyde + Nicotinamide adenine dinucleotide reduced -> Indole 3 ethanol + Nicotinamide adenine dinucleotide  (cytosol)
   Genes: ADH4 [YGL256W] or SFA1 [YDL168W] or ADH2 [YMR303C] or ADH5 [YBR145W] or ADH1 [YOL086C]

21. aldehyde dehydrogenase tryptophol NAD mitochondrial, EC 1.1.1.190
   H + Indole 3 acetaldehyde + Nicotinamide adenine dinucleotide reduced -> Indole 3 ethanol + Nicotinamide adenine dinucleotide  (mitochondria)
   Genes: ADH3 [YMR083W]

22. Phenylpyruvate decarboxylase, EC 4.1.1.-, 4.1.1.43
   H + Phenylpyruvate -> CO2 + Phenylacetaldehyde  (cytosol)
   Genes: PDC1 [YLR044C] or PDC5 [YLR134W] or PDC6 [YGR087C] or ARO10 [YDR380W]

23. aldehyde dehydrogenase 2 phenylethanol NAD, EC 1.1.1.1, 1.1.1.90
   H + Nicotinamide adenine dinucleotide reduced + Phenylacetaldehyde -> 2 phenylethanol + Nicotinamide adenine dinucleotide  (cytosol)
   Genes: ADH4 [YGL256W] or ADH2 [YMR303C] or SFA1 [YDL168W] or ADH1 [YOL086C] or ADH5 [YBR145W]

24. Alcohol Acetyltransferase Phenylethanol alcohol, EC 2.3.1.84
   2 phenylethanol + Acetyl CoA -> Coenzyme A + Phenethyl acetate  (cytosol)
   Genes: ATF1 [YOR377W] or ATF2 [YGR177C]

25. aldehyde dehydrogenase 2 phenylethanol NADP, EC 1.1.1, 1.1.1.21
   H + Nicotinamide adenine dinucleotide phosphate reduced + Phenylacetaldehyde -> 2 phenylethanol + Nicotinamide adenine dinucleotide phosphate  (cytosol)
   Genes: ADH6 [YMR318C] or CSG2 [YBR036C]

26. Ethyl acetate hydrolyzing esterase
   Acetic ester + H2O -> Acetate + Ethanol + H  (cytosol)
   Genes: IAH1 [YOR126C]

27. Alcohol Acetyltransferase ethanol, EC 2.3.1.84
   Acetyl CoA + Ethanol -> Acetic ester + Coenzyme A  (cytosol)
   Genes: ATF1 [YOR377W] or ATF2 [YGR177C]

Genes: TMT1, PDC5, PDC1, PDC6, THI3, ARO10, IAH1, ADH5, ADH2, SFA1, ADH4, ADH1, ADH3, YPR1, ADH6, CSG2, ATF1, ATF2

Subsystem: Complex Alcohol Metabolism